blankName (saracardoso/Metabolic_Models): Valine, leucine, and isoleucine metabolism
Organism: Homo sapiens
52 reactions and 48 genes.

1. MAR03747, EC 2.6.1.42
   AKG + valine -> 3-methyl-2-oxobutyrate + glutamate  (cytosol)
   Genes: BCAT1

2. Formation of 2-Hydroxy-Isovalerate, EC 1.1.1.27
   3-methyl-2-oxobutyrate + H+ + NADH <-> NAD+ + 2-Hydroxy-Isovalerate  (cytosol)
   Genes: (LDHB and LDHA) or LDHB or LDHA or UEVLD or LDHC or LDHAL6A or LDHAL6B
   Evidence: PMID 1429566

3. MAR03777, EC 2.6.1.42
   AKG + isoleucine -> 2-oxo-3-methylvalerate + glutamate  (cytosol)
   Genes: BCAT1

4. Formation of 2-Hydroxy-3-Methyl-Valerate, EC 1.1.1.27
   2-oxo-3-methylvalerate + H+ + NADH -> NAD+ + 2-Hydroxy-3-Methyl-Valerate  (cytosol)
   Genes: (LDHB and LDHA) or LDHB or LDHA or UEVLD or LDHC or LDHAL6A or LDHAL6B
   Evidence: PMID 1429566 Closed in the default model.

5. MAR04797, EC 1.2.1.3
   2-methyl-3-oxopropanoate + H2O + NAD+ -> 2 H+ + methylmalonate + NADH  (cytosol)
   Genes: ALDH3A2 or ALDH2 or ALDH1B1 or ALDH9A1 or ALDH7A1
   Evidence: PMID 10947204, 10989432, 1527093, 16683190, 8120000, 8155713, 8634152, 9787093 Closed in the default model.

6. MAR06923, EC 2.6.1.42, 2.6.1.6
   AKG + leucine -> 4-methyl-2-oxopentanoate + glutamate  (cytosol)
   Genes: BCAT1

7. MAR06924, EC 1.13.11.-
   4-methyl-2-oxopentanoate + O2 -> beta-hydroxy-beta-methylbutyrate + CO2  (cytosol)
   Genes: ALOXE3 or ALOX12B or IDO2
   Evidence: PMID 11027593, 11027593, 11027593, 11027593

8. MAR03769, EC 1.3.8.4
   3-methylcrotonyl-CoA + ubiquinol <-> isovaleryl-CoA + ubiquinone  (mitochondria)
   Genes: IVD
   Evidence: PMID 3597357, 9214289

9. MAR03773, EC 6.4.1.4
   3-methylcrotonyl-CoA + ATP + HCO3- -> 3-methylglutaconyl-CoA + ADP + H+ + Pi  (mitochondria)
   Genes: MCCC1 and MCCC2
   Evidence: PMID 11401427

10. MAR03775, EC 4.2.1.18
   3-methylglutaconyl-CoA + H2O <-> HMG-CoA  (mitochondria)
   Genes: AUH
   Evidence: PMID 3071703

11. Formation of 3-Methyl-Glutaconate
   3-methylglutaconyl-CoA + H2O -> CoA + H+ + 3-Methyl-Glutaconate  (mitochondria)
   Evidence: PMID 7603789 Closed in the default model.

12. MAR03790, EC 1.2.3.1
   2-methyl-3-oxopropanoate + H2O + O2 -> H+ + H2O2 + methylmalonate  (cytosol)
   Genes: AOX1
   Evidence: PMID 11569919, 16143537 Closed in the default model.

13. Glycine N-Acyltransferase, Phenylacetate, EC 2.3.1.13
   glycine + phenylacetyl-CoA -> CoA + H+ + Phenylacetylglycine_phacgly  (cytosol) Closed in the default model.

14. Formation of 3-Hydroxy-3-Methyl-Glutarate
   H2O + HMG-CoA -> CoA + H+ + 3-Hydroxy-3-Methyl-Glutarate  (cytosol)
   Evidence: PMID 11755680, 20470824

15. Formation of 3-Methyl-Glutarate
   H+ + NADPH + 3-Methyl-Glutaconate -> NADP+ + 3-Methyl-Glutarate  (cytosol)
   Evidence: PMID 20882351, 21050883 Closed in the default model.

16. Formation of 3-Hydroxy-Isovalerate
   H2O + 3-Hydroxyisovaleryl Coenzyme A -> CoA + H+ + 3-Hydroxyisovaleric Acid  (mitochondria)
   Evidence: PMID 4684367, 7116632 Closed in the default model.

17. MAR03206, EC 2.3.1.16
   2-methylacetoacetyl-CoA + CoA -> acetyl-CoA + propanoyl-CoA  (mitochondria)
   Genes: HADHA and HADHB and ACAA2
   Evidence: PMID 10064897, 1121274, 15043762, 2575092, 6378901, 7958339

18. Acetylation of Isoleucine
   acetyl-CoA + isoleucine -> CoA + H+ + Acetyl Isoleucine (Chemspider Id: 9964364)  (mitochondria)
   Evidence: PMID 24816252 Closed in the default model.

19. Acetylation of Leucine
   acetyl-CoA + leucine -> CoA + H+ + N-Acetylleucine  (mitochondria)
   Evidence: PMID 24816252 Closed in the default model.

20. MAR03208, EC 6.4.1.3
   ATP + HCO3- + propanoyl-CoA -> ADP + H+ + methylmalonyl-CoA + Pi  (mitochondria)
   Genes: PCCB and PCCA
   Evidence: PMID 2740237, 6765947 Closed in the default model.

21. MAR03213, EC 5.1.99.1
   methylmalonyl-CoA -> (R)-methylmalonyl-CoA  (mitochondria)
   Genes: MCEE
   Evidence: PMID 11481338, 2862845, 3071715, 13934211, 11481338 Closed in the default model.

22. MAR03215, EC 5.4.99.2
   (R)-methylmalonyl-CoA -> succinyl-CoA  (mitochondria)
   Genes: MMUT
   Evidence: PMID 2453061, 6124211, 9285782 Closed in the default model.

23. MAR08787, EC 4.1.1.9
   H+ + methylmalonyl-CoA -> CO2 + propanoyl-CoA  (mitochondria)
   Genes: MLYCD

24. MAR03211, EC 1.3.8.7
   propanoyl-CoA + ubiquinone -> acrylyl-CoA + ubiquinol  (mitochondria)
   Genes: ACADM
   Evidence: PMID 10502673, 3597357, 4062874 Closed in the default model.

25. MAR03796, EC 6.2.1.1, 6.2.1.17
   AMP + H+ + propanoyl-CoA -> CoA + propinol adenylate  (mitochondria)
   Genes: ACSS3 or ACSS2 or ACSS1
   Evidence: PMID 10843999, 1924964, 2009071, 2884217, 7341659 Closed in the default model.

26. (S)-Methylmalonyl Coenzyme A Hydrolase, EC 3.1.2.17
   H2O + methylmalonyl-CoA <-> CoA + H+ + methylmalonate  (mitochondria)
   Evidence: PMID 3071714, 6885824

27. MAR03763, EC 3.1.2.17, 1.2.1.18
   CoA + H+ + methylmalonate -> (R)-methylmalonyl-CoA + H2O  (mitochondria)
   Genes: ALDH6A1
   Evidence: PMID 3071714, 6885824 Closed in the default model.

28. MAR03744, EC 2.6.1.42
   AKG + valine -> 3-methyl-2-oxobutyrate + glutamate  (mitochondria)
   Genes: BCAT2
   Evidence: PMID 12234469, 12504794, 8938168, 9681479, 974100

29. MAR03748, EC 1.2.1.25
   3-methyl-2-oxobutyrate + CoA + NAD+ -> CO2 + isobutyryl-CoA + NADH  (mitochondria)
   Genes: BCKDHB and TMEM91 and BCKDHA Closed in the default model.

30. MAR03751, EC 1.3.8.1, 1.3.99.12
   isobutyryl-CoA + ubiquinone -> methacrylyl-CoA + ubiquinol  (mitochondria)
   Genes: ACADS or ACADSB
   Evidence: PMID 12855692, 6401712, 6874697, 3597357 Closed in the default model.

31. MAR03753, EC 4.2.1.17
   H2O + methacrylyl-CoA -> 3-hydroxyisobutyryl-CoA  (mitochondria)
   Genes: HADHA and EHHADH and ECHS1
   Evidence: PMID 10671535, 12467702

32. MAR03755, EC 3.1.2.4
   3-hydroxyisobutyryl-CoA + H2O -> 3-hydroxyisobutyrate + CoA + H+  (mitochondria)
   Genes: HIBCH
   Evidence: PMID 11580916, 8188708

33. MAR03757, EC 1.1.1.31, 1.1.1.35
   3-hydroxyisobutyrate + NAD+ -> 2-methyl-3-oxopropanoate + H+ + NADH  (mitochondria)
   Genes: HSD17B10 or HIBADH or HADH
   Evidence: PMID 10329704, 10989433, 16466957, 16794601, 6773478, 8313870, 8687463

34. MAR03761, EC 1.2.1.18
   2-methyl-3-oxopropanoate + CoA + NAD+ -> (R)-methylmalonyl-CoA + H+ + NADH  (mitochondria)
   Genes: ALDH6A1
   Evidence: PMID 10989432, 2768248 Closed in the default model.

35. MAR03795, EC 1.2.1.27
   2-methyl-3-oxopropanoate + CoA + NAD+ -> CO2 + NADH + propanoyl-CoA  (mitochondria)
   Genes: ALDH6A1
   Evidence: PMID 10989432, 1527093, 2768248, 8120000 Closed in the default model.

36. MAR08088, EC 2.6.1.22
   2-methyl-3-oxopropanoate + glutamate <-> AKG + L-3-amino-isobutanoate  (mitochondria)
   Genes: ABAT

37. MAR03778, EC 2.6.1.42
   AKG + isoleucine -> 2-oxo-3-methylvalerate + glutamate  (mitochondria)
   Genes: BCAT2
   Evidence: PMID 12234469, 12504794, 8938168, 9681479, 974100

38. MAR06419, EC 1.2.4.4
   2-oxo-3-methylvalerate + H+ + lipoamide -> CO2 + S-(2-methylbutanoyl)-dihydrolipoamide  (mitochondria)
   Genes: BCKDHB and TMEM91 and BCKDHA
   Evidence: PMID 11839747, 12387880, 15576032 Closed in the default model.

39. MAR06420, EC 2.3.1.168
   CoA + S-(2-methylbutanoyl)-dihydrolipoamide -> 2-methylbutyryl-CoA + dihydrolipoamide  (mitochondria)
   Genes: DBT
   Evidence: PMID 1943690 Closed in the default model.

40. MAR03783, EC 1.3.8.1, 1.3.99.12
   2-methylbutyryl-CoA + ubiquinone -> tiglyl-CoA + ubiquinol  (mitochondria)
   Genes: ACADS or ACADSB
   Evidence: PMID 6401712 Closed in the default model.

41. MAR03785, EC 4.2.1.17
   H2O + tiglyl-CoA -> (S)-3-hydroxy-2-methylbutyryl-CoA  (mitochondria)
   Genes: HADHA and EHHADH and ECHS1
   Evidence: PMID 10671535, 12467702

42. MAR03823, EC 1.1.1.178, 1.1.1.35
   (S)-3-hydroxy-2-methylbutyryl-CoA + NAD+ <-> 2-methylacetoacetyl-CoA + H+ + NADH  (mitochondria)
   Genes: HSD17B10 or HADH
   Evidence: PMID 10329704, 7639524, 8687463

43. Formation of 2-Methyl-3-Hydroxy-Butyrate
   (S)-3-hydroxy-2-methylbutyryl-CoA + H2O -> CoA + H+ + 2-Methyl-3-Hydroxy-Butyrate  (mitochondria)
   Evidence: PMID 10755375, 1861461, 8487503 Closed in the default model.

44. MAR03780, EC 1.2.1.25
   2-oxo-3-methylvalerate + CoA + NAD+ -> 2-methylbutyryl-CoA + CO2 + NADH  (mitochondria)
   Genes: BCKDHB and TMEM91 and BCKDHA

45. MAR03792, EC 2.6.1.22, 2.6.1.40
   2-methyl-3-oxopropanoate + glutamate <-> AKG + D-3-amino-isobutanoate  (mitochondria)
   Genes: AGXT2 or ABAT
   Evidence: PMID 5773299

46. MAR03765, EC 2.6.1.42, 2.6.1.6
   AKG + leucine -> 4-methyl-2-oxopentanoate + glutamate  (mitochondria)
   Genes: BCAT2
   Evidence: PMID 12234469, 12504794, 8938168, 9681479, 974100

47. MAR06421, EC 1.2.4.4
   4-methyl-2-oxopentanoate + H+ + lipoamide -> CO2 + S-(3-methylbutanoyl)-dihydrolipoamide  (mitochondria)
   Genes: BCKDHB and TMEM91 and BCKDHA
   Evidence: PMID 11839747, 12387880, 15576032 Closed in the default model.

48. MAR06422, EC 2.3.1.168
   CoA + S-(3-methylbutanoyl)-dihydrolipoamide -> dihydrolipoamide + isovaleryl-CoA  (mitochondria)
   Genes: DBT
   Evidence: PMID 1943690 Closed in the default model.

49. MAR03767, EC 1.2.1.25
   4-methyl-2-oxopentanoate + CoA + NAD+ -> CO2 + isovaleryl-CoA + NADH  (mitochondria)
   Genes: BCKDHB and TMEM91 and BCKDHA

50. MAR03759, EC 1.2.1.3, 1.2.3.1
   2-methyl-3-oxopropanoate + H2O + NAD+ -> 2 H+ + methylmalonate + NADH  (mitochondria)
   Genes: ALDH3A2 or ALDH2 or ALDH1B1 or AOX1 or ALDH9A1 or ALDH7A1
   Evidence: PMID 10947204, 10989432, 1527093, 16683190, 8120000, 8155713, 8634152, 9787093

51. MAR06416, EC 1.2.4.4
   3-methyl-2-oxobutyrate + H+ + lipoamide -> CO2 + S-(2-methylpropanoyl)-dihydrolipoamide  (mitochondria)
   Genes: BCKDHB and TMEM91 and BCKDHA
   Evidence: PMID 11839747, 12387880, 15576032 Closed in the default model.

52. MAR06417, EC 2.3.1.168
   CoA + S-(2-methylpropanoyl)-dihydrolipoamide -> dihydrolipoamide + isobutyryl-CoA  (mitochondria)
   Genes: DBT
   Evidence: PMID 9665099, 2699399, 9665099, 2699399 Closed in the default model.